One subsystem of EL (cumbof/muODE), a genome-scale metabolic model of an organism or community that the file does not name: 3 reactions and 2 genes.

1. L-Arginine:glycine amidinotransferase, EC 2.1.4.1
   Glycine + L-Arginine ⇌ Ornithine + Glycocyamine  (cytosol)
   Genes: CP001726_1_1161 or CP001726_1_146

2. L-Arginine:4-aminobutanoate amidinotransferase, EC 2.1.4.1
   GABA + L-Arginine ⇌ Ornithine + 4-Guanidinobutanoate  (cytosol)
   Genes: CP001726_1_1161 or CP001726_1_146

3. L-arginine:taurine amidinotransferase, EC 2.1.4.1
   L-Arginine + Taurine ⇌ Ornithine + Taurocyamine  (cytosol)
   Genes: CP001726_1_1161 or CP001726_1_146

Subsystem: cylindrospermopsin biosynthesis